Glycolysis/gluconeogenesis in Enterococcus faecium E6012
Subsystem of AGORA2 Enterococcus faecium E6012, a genome-scale metabolic model of Enterococcus faecium E6012, version 2.01. It holds 29 reactions and 42 genes.

reaction | equation | compartment | EC | gene rule | PMID
6PHBG: 6-phospho-beta-glucosidase | H2O + Salicin 6-phosphate -> 2-(Hydroxymethyl)phenol + D-Glucose 6-phosphate | cytosol | 3.2.1.86 | OMA_RS18425 or OMA_RS16595 or OMA_RS16580 or OMA_RS07525 or OMA_RS09595 or OMA_RS09590 or OMA_RS20780 | -
G6PI: alpha-D-Glucose 6-phosphate ketol-isomerase | D-Glucose 6-phosphate <-> beta-D-glucose 6-phosphate | cytosol | 5.3.1.9 | OMA_RS10225 | -
G6PI3: beta-D-Glucose 6-phosphate ketol-isomerase | beta-D-glucose 6-phosphate <-> D-Fructose 6-phosphate | cytosol | 5.3.1.9 | OMA_RS10225 | -
PFK: Phosphofructokinase | ATP + D-Fructose 6-phosphate -> ADP + D-Fructose 1,6-bisphosphate + H+ | cytosol | 2.7.1.11 | 1138935.3.2325_22.peg | -
FBA: Fructose-Bisphosphate Aldolase | D-Fructose 1,6-bisphosphate <-> Dihydroxyacetone phosphate + Glyceraldehyde 3-phosphate | cytosol | 4.1.2.13 | 1138935.3.1756_5.peg or 1138935.3.256_5.peg | -
TPI: Triose-Phosphate Isomerase | Dihydroxyacetone phosphate <-> Glyceraldehyde 3-phosphate | cytosol | 5.3.1.1 | 1138935.3.515_45.peg | -
GAPD: Glyceraldehyde-3-Phosphate Dehydrogenase | Glyceraldehyde 3-phosphate + NAD+ + phosphate <-> 3-Phospho-D-glyceroyl phosphate + H+ + NADH | cytosol | 1.2.1.12, 1.2.1.59 | 1138935.3.1158_11.peg or 1138935.3.513_11.peg | -
PGK: Phosphoglycerate Kinase | 3-Phospho-D-glycerate + ATP <-> 3-Phospho-D-glyceroyl phosphate + ADP | cytosol | 2.7.2.3 | 1138935.3.514_30.peg | -
FBP: Fructose-Bisphosphatase | D-Fructose 1,6-bisphosphate + H2O -> D-Fructose 6-phosphate + phosphate | cytosol | 3.1.3.11 | 1138935.3.485_9.peg | -
PGI: Glucose-6-Phosphate Isomerase | D-Glucose 6-phosphate <-> D-Fructose 6-phosphate | cytosol | 5.3.1.9 | 1138935.3.730_27.peg | -
PGMT2: phosphoglucomutase | beta D-Glucose 1-phosphate <-> beta-D-glucose 6-phosphate | cytosol | 5.4.2.2 | OMA_RS07600 or OMA_RS15235 or OMA_RS21450 or OMA_RS19430 or OMA_RS16780 | -
PGMT: Phosphoglucomutase | D-Glucose 1-phosphate <-> D-Glucose 6-phosphate | cytosol | 5.4.2.2, 5.4.2.5, 5.4.2.8 | OMA_RS09605 | -
6PHBG2: Salicin 6 phosphate glucohydrolase | H2O + Salicin 6-phosphate -> 2-(Hydroxymethyl)phenol + beta-D-glucose 6-phosphate | cytosol | 3.2.1.86 | OMA_RS09590 or OMA_RS20780 or OMA_RS16595 or OMA_RS16580 or OMA_RS18425 or OMA_RS09595 or OMA_RS07525 | -
AB6PGH: Arbutin 6-phosphate glucohydrolase | Arbutin 6-phosphate + H2O -> D-Glucose 6-phosphate + Hydroquinone | cytosol | 3.2.1.86 | OMA_RS20780 or OMA_RS09590 or OMA_RS07525 or OMA_RS09595 or OMA_RS16595 or OMA_RS16580 or OMA_RS18425 | -
AB6PGH2: Arbutin 6-phosphate glucohydrolase | Arbutin 6-phosphate + H2O -> beta-D-glucose 6-phosphate + Hydroquinone | cytosol | 3.2.1.86 | OMA_RS09590 or OMA_RS20780 or OMA_RS16595 or OMA_RS16580 or OMA_RS18425 or OMA_RS07525 or OMA_RS09595 | -
ACS: Acetyl Coenzyme A Synthetase | Acetate + ATP + CoA -> Acetyl-CoA + AMP + Diphosphate | cytosol | 6.2.1.1 | - | -
PDHbr: pyruvate dehydrogenase (dihydrolipoamide) reversible | S-Acetyldihydrolipoamide + CoA <-> Acetyl-CoA + dihydrolipoamide | cytosol | 2.3.1.12 | OMA_RS13595 | -
PDHc: pyruvate dehydrogenase (dihydrolipoamide dehydrogenase) | dihydrolipoamide + NAD+ -> H+ + lipoamide + NADH | cytosol | 1.8.1.4 | OMA_RS13590 or OMA_RS06985 | -
ALCD2x: alcohol dehydrogenase (ethanol) | Ethanol + NAD+ <-> Acetaldehyde + H+ + NADH | cytosol | 1.1.1.1, 1.1.1.71 | OMA_RS18400 or OMA_RS16055 | -
BGLA1: 6-phospho-beta-glucosidase | 6-Phospho-beta-D-glucosyl-(1,4)-D-glucose + H2O -> D-Glucose 6-phosphate + D-glucose | cytosol | 3.2.1.86 | OMA_RS07525 or OMA_RS09595 or OMA_RS16595 or OMA_RS16580 or OMA_RS18425 or OMA_RS20780 or OMA_RS09590 | -
GALM1r: aldose 1-epimerase (glucose), reversible | beta D-glucose <-> D-glucose | cytosol | 5.1.3.3 | OMA_RS06880 or OMA_RS16775 or OMA_RS16930 | -
HEX1: Hexokinase (D-Glucose:ATP) | ATP + D-glucose -> ADP + D-Glucose 6-phosphate + H+ | cytosol | 2.7.1.1, 2.7.1.2 | OMA_RS10345 | -
ENO: Enolase | D-Glycerate 2-phosphate <-> H2O + Phosphoenolpyruvate | cytosol | 4.2.1.11 | 1138935.3.516_3.peg | -
PYK: Pyruvate Kinase | ADP + H+ + Phosphoenolpyruvate -> ATP + Pyruvate | cytosol | 2.7.1.40 | 1138935.3.2324_36.peg | -
LDH_L: L-Lactate Dehydrogenase | L-lactate + NAD+ <-> H+ + NADH + Pyruvate | cytosol | 1.1.1.27 | OMA_RS18920 or OMA_RS12865 | -
FRUK: fructose-1-phosphate kinase | ATP + D-Fructose 1-phosphate -> ADP + D-Fructose 1,6-bisphosphate + H+ | cytosol | 2.7.1.56 | OMA_RS09780 and (OMA_RS11790 or OMA_RS09780) | -
HEXb: ATPD-glucose 6-phosphotransferase | ATP + beta D-glucose -> ADP + beta-D-glucose 6-phosphate + H+ | cytosol | 2.7.1.1 | OMA_RS10345 | -
PFK_2: Phosphofructokinase | ATP + D-Tagatose 6-phosphate -> ADP + H+ + D-Tagatose 1,6-biphosphate | cytosol | 2.7.1.11 | ((OMA_RS11790 or OMA_RS09780) and OMA_RS09780) or OMA_RS19715 | -
PGM: Phosphoglycerate Mutase | D-Glycerate 2-phosphate <-> 3-Phospho-D-glycerate | cytosol | 5.4.2.1, 5.4.2.11, 5.4.2.12 | 1138935.3.1505_33.peg or 1138935.3.188_33.peg or 1138935.3.886_33.peg | -